Phenylalanine metabolism in Bacillus sp. FJAT-45037
Subsystem of 2011007.0 (lanl/friendlyNets), a genome-scale metabolic model of Bacillus sp. FJAT-45037. It holds 4 reactions and 9 genes.
The model file names no subsystems; reactions are grouped by the subsystem or pathway that their identifiers have in BiGG, VMH, KEGG or MetaCyc, so a group may be only a fragment of its pathway.

- 2-Phenylacetamide + H2O + H+ <-> PACT + NH3 in the cytosol. 2-phenylacetamide amidohydrolase (EC 3.5.1.4), encoded by WP_100374508.1.
- Acetaldehyde + NAD + CoA <-> NADH + Acetyl-CoA + H+ in the cytosol. acetaldehyde:NAD+ oxidoreductase (CoA-acetylating) (EC 1.2.1.10), encoded by WP_100374032.1.
- (3S)-3-Hydroxyadipyl-CoA + NAD + 4 H+ <-> 3-Oxoadipyl-CoA + NADH in the cytosol. (S)-3-hydroxyacyl-CoA:NAD+ oxidoreductase (EC 1.1.1.157, 1.1.1.35), encoded by WP_100372372.1.
- 2-Oxoglutarate + L-Phenylalanine <-> L-Glutamate + Phenylpyruvate in the cytosol. L-Phenylalanine:2-oxoglutarate aminotransferase (EC 2.6.1.1, 2.6.1.5, 2.6.1.57), encoded by WP_100372906.1 or WP_100372906.1 or WP_100371821.1 or WP_100372741.1 or WP_232718673.1 or WP_100373878.1 or (WP_100372712.1 and WP_100372712.1).